One subsystem of Bifidobacterium_asteroides_PRL2011GF (mSoraya/microbial_interactions), a genome-scale metabolic model of Bifidobacterium asteroides PRL2011: 4 reactions and 4 genes.
The model file names no subsystems; reactions are grouped by the subsystem or pathway that their identifiers have in BiGG, VMH, KEGG or MetaCyc, so a group may be only a fragment of its pathway.

- L-Malate + NAD+ => CO2 + NADH + Pyruvate in the cytosol. Malic enzyme (NAD) (EC 1.1.1.39), encoded by WP_015021577.1.
- H2O + Diphosphate => H+ + 2 Phosphate in the cytosol. Inorganic diphosphatase (EC 3.6.1.1), encoded by WP_015022497.1 or WP_033511514.1.
- H2O + Inorganic triphosphate => H+ + Phosphate + Diphosphate in the cytosol. Inorganic triphosphatase (EC 3.6.1.25), encoded by WP_033511514.1.
- CO2 + H2O + Phosphoenolpyruvate => H+ + Oxaloacetate + Phosphate in the cytosol. Phosphoenolpyruvate carboxylase (EC 4.1.1.31), encoded by WP_015021105.1.

Genes: WP_015021577.1, WP_015022497.1, WP_033511514.1, WP_015021105.1

Subsystem: Anaplerotic Reactions